One subsystem of Path2Models BMID000000142754, a genome-scale metabolic model of Mycobacterium sp. MOTT36Y: 21 reactions and 23 genes.
The model assigns no subsystems; reactions are grouped by the KEGG pathway of their KEGG reaction, so a group may be only a fragment of its pathway. Arrows are two-way because the pipeline did not curate directions.

1. L-Glutamate:ammonia ligase (ADP-forming), EC 6.3.1.2
   H(+) + L-glutamine zwitterion + ADP + phosphate <=> NH4(+) + ATP + L-glutamate  (intracellular)
   Genes: W7S_10405 or W7S_10535 or W7S_12905 or W7S_17740
   KEGG R00253

2. L-Glutamate:NADP+ oxidoreductase (transaminating), EC 1.4.1.13
   H(+) + 2-oxoglutarate + L-glutamine zwitterion + NADPH <=> NADP(+) + 2 L-glutamate  (intracellular)
   Genes: W7S_00840 or W7S_00845 or W7S_07455 or W7S_10645 or W7S_14020
   KEGG R00114

3. L-glutamate:NAD+ oxidoreductase (transaminating), EC 1.4.1.14
   H(+) + NADH(2-) + 2-oxoglutarate + L-glutamine zwitterion <=> NAD(+) + 2 L-glutamate  (intracellular)
   Genes: W7S_00840 or W7S_00845 or W7S_07455 or W7S_10645 or W7S_14020
   KEGG R00093

4. L-glutamate:NAD+ oxidoreductase (deaminating), EC 1.4.1.2, 1.4.1.3, 1.4.1.4
   H2O + NAD(+) + L-glutamate <=> H(+) + NADH(2-) + NH4(+) + 2-oxoglutarate  (intracellular)
   Genes: W7S_07455 or W7S_00840 or W7S_00845
   KEGG R00243

5. L-Glutamate:NADP+ oxidoreductase (deaminating), EC 1.4.1.13, 1.4.1.2, 1.4.1.3, 1.4.1.4
   H2O + NADP(+) + L-glutamate <=> H(+) + NH4(+) + 2-oxoglutarate + NADPH  (intracellular)
   Genes: W7S_00840 or W7S_00845 or W7S_07455
   KEGG R00248

6. NIRBD-RXN.c, EC 1.6.6.-, 1.7.1.4
   5 H(+) + 3 NADH(2-) + nitrite <=> NH4(+) + 2 H2O + 3 NAD(+)  (intracellular)
   Genes: W7S_24115 or W7S_24120
   KEGG R00787

7. nitrite:NAD+ oxidoreductase, EC 1.17.3.2, 1.7.1.1, 1.7.1.2
   H(+) + NADH(2-) + nitrate <=> nitrite + H2O + NAD(+)  (intracellular)
   Genes: W7S_05925 or W7S_05930 or W7S_05935 or W7S_05940
   KEGG R00794

8. nitrous-oxide:NAD+ oxidoreductase, EC 1.7.1.14, 1.7.2.5, 1.7.99.7
   H2O + dinitrogen oxide + NAD(+) <=> H(+) + NADH(2-) + 2 nitric oxide  (intracellular)
   Genes: W7S_19310
   KEGG R02492

9. nitrous-oxide:ferricytochrome-c oxidoreductase, EC 1.7.2.5
   H2O + 2 ferricytochrome c + dinitrogen oxide <=> 2 H(+) + 2 nitric oxide + 2 ferrocytochrome c  (intracellular)
   Genes: W7S_19310
   KEGG R00294

10. ammonia:ferricytochrome-c oxidoreductase, EC 1.7.2.2
   6 H(+) + nitrite + 6 ferrocytochrome c <=> NH4(+) + 2 H2O + 6 ferricytochrome c  (intracellular)
   Genes: W7S_24115 or W7S_24120
   KEGG R05712

11. Nitrite reductase (NAD(P)H), EC 1.7.1.4
   5 H(+) + nitrite + 3 NADPH <=> NH4(+) + 2 H2O + 3 NADP(+)  (intracellular)
   Genes: W7S_24115 or W7S_24120
   KEGG R00789

12. nitrite:NADP+ oxidoreductase, EC 1.7.1.1, 1.7.1.2, 1.7.1.3
   H(+) + nitrate + NADPH <=> nitrite + H2O + NADP(+)  (intracellular)
   Genes: W7S_05925 or W7S_05930 or W7S_05935 or W7S_05940
   KEGG R00796

13. nitrous-oxide:NADP+ oxidoreductase, EC 1.7.1.14, 1.7.2.5
   H2O + NADP(+) + dinitrogen oxide <=> H(+) + 2 nitric oxide + NADPH  (intracellular)
   Genes: W7S_19310
   KEGG R09446

14. R09808, EC 1.7.1.14
   dinitrogen oxide + dinitrogen <=> hydrogen azide + nitric oxide  (intracellular)
   Genes: W7S_19310
   KEGG R09808

15. R09809, EC 1.7.1.14
   H2O + dinitrogen oxide <=> NH4(+) + nitric oxide  (intracellular)
   Genes: W7S_19310
   KEGG R09809

16. Ammonia:ferredoxin oxidoreductase, EC 1.7.7.1
   7 H(+) + nitrite + 6 reduced ferredoxin <=> NH4(+) + 6 oxidized ferredoxin + 2 H2O  (intracellular)
   Genes: W7S_24115 or W7S_24120
   KEGG R00790

17. nitrite:ferredoxin oxidoreductase, EC 1.7.7.2
   nitrite + 2 oxidized ferredoxin + H2O <=> 2 reduced ferredoxin + nitrate  (intracellular)
   Genes: W7S_05925 or W7S_05930 or W7S_05935 or W7S_05940
   KEGG R00791

18. nitrite:acceptor oxidoreductase, EC 1.7.99.4
   nitrite + H2O + an oxidized electron acceptor <=> nitrate + AH2  (intracellular)
   Genes: W7S_05925 or W7S_05930 or W7S_05935 or W7S_05940
   KEGG R00798

19. ethylnitronate:oxygen 2-oxidoreductase (nitrite-forming), EC 1.13.12.16
   H(+) + nitrite + H2O + flavin mononucleotide + acetaldehyde <=> FMNH2 + nitroethane + dioxygen  (intracellular)
   Genes: W7S_12735 or W7S_16705 or W7S_17505
   KEGG R00025

20. carbonate hydro-lyase (carbon-dioxide-forming), EC 1.6.5.4, 4.2.1.1
   H(+) + bicarbonate <=> CO(2) + H2O  (intracellular)
   Genes: W7S_02315 or W7S_06470
   KEGG R00132, R10092

21. Cyanate C-N-lyase, EC 4.2.1.104
   H(+) + CO(2) + carbamate <=> H(+) + isocyanic acid + bicarbonate  (intracellular)
   Genes: W7S_12010 or W7S_22315
   KEGG R03546

Subsystem: Nitrogen metabolism